GCF_001421785 (apachecolab/GEM-Generation-Pipeline): Lysine metabolism
Organism: an organism or community that the file does not name
12 reactions and 6 genes.
The model file names no subsystems; reactions are grouped by the subsystem or pathway that their identifiers have in BiGG, VMH, KEGG or MetaCyc, so a group may be only a fragment of its pathway.

1. L-aminoadipate-semialdehyde dehydrogenase (NADH), EC 1.2.1.31
   L 2 Aminoadipate 6 semialdehyde + H2O + Nicotinamide adenine dinucleotide → L 2 Aminoadipate + 2 H+ + Nicotinamide adenine dinucleotide - reduced  (cytosol)
   Genes: WP_056421923.1
   Rhea 12308, 12309; KEGG R03102; MetaNetX MNXR95158

2. 2 aminoadipate transaminase, EC 2.6.1.39
   2 Oxoadipate + L-Glutamate ⇌ L 2 Aminoadipate + 2-Oxoglutarate  (cytosol)
   Rhea 12601, 12602; KEGG R01939; MetaNetX MNXR95160

3. 5-aminopentanoate:2-oxoglutarate aminotransferase, EC 2.6.1.48
   5-Aminopentanoate + 2-Oxoglutarate ⇌ L-Glutamate + 5-Oxopentanoate  (cytosol)
   Rhea 10212, 10213; KEGG R02274; MetaNetX MNXR95904

4. Glutarate-semialdehyde:NAD+ oxidoreductase, EC 1.2.1.20
   H2O + Nicotinamide adenine dinucleotide + 5-Oxopentanoate ⇌ Glutarate + 2 H+ + Nicotinamide adenine dinucleotide - reduced  (cytosol)
   Rhea 12064, 12065; KEGG R02401; MetaNetX MNXR102248

5. Glutaryl-CoA synthetase, EC 6.2.1.6
   ATP + Coenzyme A + Glutarate → ADP + Glutaryl-CoA mitochondria + Phosphate  (cytosol)
   Genes: WP_056426115.1
   Rhea 14169, 14170; KEGG R02402; MetaNetX MNXR100212

6. Glutaryl CoAdihydrolipoamide S succinyltransferase, EC 2.3.1.61
   S-Glutaryldihydrolipoamide + Coenzyme A ⇌ Dihydrolipoamide + Glutaryl-CoA mitochondria  (cytosol)
   Genes: WP_056426112.1 or WP_082441799.1
   MetaNetX MNXR100213

7. Glutaryl-CoA dehydrogenase (citosol), EC 1.3.8.6, 1.3.99.7
   Flavin adenine dinucleotide oxidized + Glutaryl-CoA mitochondria + H+ → Crotonoyl-CoA + CO2 + Flavin adenine dinucleotide reduced  (cytosol)
   Genes: WP_056422780.1
   Rhea 13389, 13390; KEGG R02487; MetaNetX MNXR100293

8. Cadaverine aminotranferase
   1,5-Diaminopentane + 2-Oxoglutarate → L-Glutamate + H2O + H+ + Piperideine  (cytosol)
   MetaNetX MNXR97139

9. Piperideine dehydrogenase, EC 1.5.1
   2 H2O + Nicotinamide adenine dinucleotide + Piperideine → 5-Aminopentanoate + H+ + Nicotinamide adenine dinucleotide - reduced  (cytosol)
   MetaNetX MNXR103138

10. D Amino acid dehydrogenase
   Flavin adenine dinucleotide oxidized + H2O + D-Lysine → 6-Amino-2-oxohexanoate + Flavin adenine dinucleotide reduced + Ammonium  (cytosol)
   Genes: WP_056423329.1

11. D Lysinepyruvate aminotransferase
   D-Lysine + Pyruvate ⇌ 6-Amino-2-oxohexanoate + D-Alanine  (cytosol)
   MetaNetX MNXR97507

12. 2 Oxoadipatelipoamde 2 oxidoreductase decarboxylating and acceptor succinylating, EC 1.2.4.2
   2 Oxoadipate + H+ + Lipoamide → S-Glutaryldihydrolipoamide + CO2  (cytosol)
   Genes: WP_056426112.1
   MetaNetX MNXR102246